One subsystem of AGORA2 Bacteroides dorei ERR2221252, a genome-scale metabolic model of Bacteroides dorei ERR2221252, version 2.01: 4 reactions and 3 genes.

- Adenine + 5-Phospho-alpha-D-ribose 1-diphosphate → AMP + Diphosphate in the cytosol. Adenine Phosphoribosyltransferase (EC 2.4.2.7, 2.4.2.8), encoded by ERR2221252.contigs.RAST.CDS.3955. Rhea 16612; KEGG R00190; MetaNetX MNXR95482.
- Guanine + 5-Phospho-alpha-D-ribose 1-diphosphate → GMP + Diphosphate in the cytosol. Guanine Phosphoribosyltransferase (EC 2.4.2.22, 2.4.2.7, 2.4.2.8), encoded by ERR2221252.contigs.RAST.CDS.1914. Rhea 25427; KEGG R01229; MetaNetX MNXR100409.
- Hypoxanthine + 5-Phospho-alpha-D-ribose 1-diphosphate → IMP + Diphosphate in the cytosol. Hypoxanthine Phosphoribosyltransferase (Hypoxanthine) (EC 2.4.2.8), encoded by ERR2221252.contigs.RAST.CDS.1914. Rhea 17976; KEGG R01132; MetaNetX MNXR100752.
- 5-Phospho-alpha-D-ribose 1-diphosphate + uracil → Diphosphate + UMP in the cytosol. uracil phosphoribosyltransferase (EC 2.4.2.9), encoded by unknown gene and ERR2221252.contigs.RAST.CDS.4510. KEGG R00966; MetaNetX MNXR105142.

Genes: ERR2221252.contigs.RAST.CDS.3955, ERR2221252.contigs.RAST.CDS.1914, ERR2221252.contigs.RAST.CDS.4510

Subsystem: Nucleotide salvage pathway